One subsystem of Model Exported from COBRA Toolbox (hongzhonglu/yeast_GEM_multi_omics_analysis), a genome-scale metabolic model of Saccharomyces cerevisiae S288C: 27 reactions and 22 genes.

- ATP + L-aspartate -> 4-phospho-L-aspartate + ADP in the cytoplasm. aspartate kinase, encoded by HOM3 [YER052C].
- 4-phospho-L-aspartate + H+ + NADPH -> L-aspartate 4-semialdehyde + NADP(+) + phosphate in the cytoplasm. aspartate-semialdehyde dehydrogenase, encoded by HOM2 [YDR158W].
- H+ + L-aspartate 4-semialdehyde + NADH -> L-homoserine + NAD in the cytoplasm. homoserine dehydrogenase (NADH), encoded by HOM6 [YJR139C].
- ATP + L-homoserine -> ADP + H+ + O-phospho-L-homoserine in the cytoplasm. homoserine kinase, encoded by THR1 [YHR025W].
- H2O + O-phospho-L-homoserine -> L-threonine + phosphate in the cytoplasm. threonine synthase, encoded by THR4 [YCR053W].
- L-threonine -> 2-oxobutanoate + ammonium in the cytoplasm. L-threonine deaminase, encoded by CHA1 [YCL064C].
- L-threonine -> acetaldehyde + L-glycine in the cytoplasm. threonine aldolase, encoded by GLY1 [YEL046C].
- L-serine + THF <-> 5,10-methylenetetrahydrofolate + H2O + L-glycine in the cytoplasm. glycine hydroxymethyltransferase, encoded by SHM2 [YLR058C]. alternative MetaNetX ID MNXR124474 (PR #220)
- H+ + L-aspartate 4-semialdehyde + NADPH -> L-homoserine + NADP(+) in the cytoplasm. homoserine dehydrogenase (NADP), encoded by HOM6 [YJR139C].
- L-allothreonine + NADP(+) <-> H+ + L-2-amino-3-oxobutanoate + NADPH in the cytoplasm. L-allo-threonine dehydrogenase, encoded by ORA1 [YMR226C].
- coenzyme A + L-2-amino-3-oxobutanoate -> acetyl-CoA + L-glycine in the cytoplasm. glycine C-acetyltransferase, no gene assigned.
- H+ + L-2-amino-3-oxobutanoate -> aminoacetone + carbon dioxide in the cytoplasm. L-2-amino-3-oxobutanoate decarboxylation (spontaneous), no gene assigned.
- aminoacetone + H2O + oxygen -> ammonium + hydrogen peroxide + methylglyoxal in the cytoplasm. Aminoacetone:oxygen oxidoreductase(deaminating)(flavin-containing), no gene assigned.
- L-serine + NADP(+) -> H+ + L-alpha-formylglycine + NADPH in the cytoplasm. L-serine dehydrogenase, encoded by ORA1 [YMR226C].
- L-serine + THF <-> 5,10-methylenetetrahydrofolate + H2O + L-glycine in the cytoplasm. glycine hydroxymethyltransferase, encoded by SHM1 [YBR263W]. alternative MetaNetX ID MNXR124474 (PR #220)
- L-glycine + NAD + THF -> 5,10-methylenetetrahydrofolate + ammonium + carbon dioxide + NADH in the cytoplasm. glycine cleavage system, encoded by GCV3 [YAL044C] and GCV1 [YDR019C] and LPD1 [YFL018C] and GCV2 [YMR189W].
- dihydrolipoamide + NAD -> H+ + lipoamide + NADH in the cytoplasm. glycine-cleavage complex (lipoamide), encoded by (GCV3 [YAL044C] and GCV1 [YDR019C] and LPD1 [YFL018C] and GCV2 [YMR189W]) or (KGD2 [YDR148C] and LPD1 [YFL018C] and KGD1 [YIL125W]).
- L-allothreonine -> acetaldehyde + L-glycine in the cytoplasm. L-allo-threonine aldolase, encoded by GLY1 [YEL046C].
- 3-phosphonato-D-glycerate(3-) + NAD -> 3-phospho-hydroxypyruvate + H+ + NADH in the cytoplasm. phosphoglycerate dehydrogenase, encoded by SER3 [YER081W] or SER33 [YIL074C].
- 3-phospho-hydroxypyruvate + L-glutamate -> 2-oxoglutarate + 3-phospho-serine in the cytoplasm. phosphoserine transaminase, encoded by SER1 [YOR184W].
- NAD + 2-hydroxyglutarate <-> 2-oxoglutarate + H+ + NADH in the cytoplasm. phosphoglycerate dehydrogenase, encoded by SER33 [YIL074C] or SER3 [YER081W]. metabolites observed in metabolomics data (PR #156)
- 3-phospho-serine + H2O -> L-serine + phosphate in the cytoplasm. phosphoserine phosphatase (L-serine), encoded by SER2 [YGR208W].
- L-homocysteine + L-serine -> H2O + L-cystathionine in the cytoplasm. cystathionine beta-synthase, encoded by CYS4 [YGR155W].
- L-serine -> ammonium + pyruvate in the cytoplasm. L-serine deaminase, encoded by CHA1 [YCL064C].
- H2O + O-phospho-L-threonine -> L-threonine + phosphate in the cytoplasm. acid phosphatase / phosphotransferase, no gene assigned.
- H2O + O-phosphonatooxy-D-serine(2-) <-> phosphate + D-Serine in the cytoplasm. D-O-Phosphoserine phosphohydrolase, no gene assigned.
- D-Serine -> ammonium + pyruvate in the cytoplasm. D-serine ammonia-lyase, encoded by DSD1 [YGL196W]. added after new annotation (PR #142) | rxnDirection curated (PR #227)

Genes: HOM3, HOM2, CYS4, GCV3, GCV1, LPD1, GCV2, SHM2, SHM1, KGD2, KGD1, HOM6, THR1, GLY1, ORA1, CHA1, SER3, SER33, SER2, SER1, THR4, DSD1

Subsystem: Glycine, serine and threonine metabolism